A KEGG organism pathway
Organism: Corynebacterium ulcerans 05146 (Prokaryotes > Bacteria > Actinomycetota > Corynebacterium)
Derived from the reference map by orthology, which does not show that the pathway is active here.
Only part of this genome's gene assignments is listed here.

[Reaction sequence 1]
1. Acetyl-CoA <=> Acetyl phosphate. Acetyl-CoA + Orthophosphate <=> CoA + Acetyl phosphate (R00230, EC 2.3.1.8). Catalysed by phosphate acetyltransferase: eutD (Cul05146_2023).
2. Acetyl phosphate <=> Acetate. ATP + Acetate <=> ADP + Acetyl phosphate (R00315, EC 2.7.2.1). Catalysed by acetate kinase: ackA (Cul05146_2022).

[Reaction sequence 2 (genes listed for only part of it)]
1. Acetyl-CoA => Pyruvate. Reaction R01196 or R10866.
2. Pyruvate => Phosphoenolpyruvate. Reaction R00199 or R00206.
3. Phosphoenolpyruvate => Oxaloacetate. Orthophosphate + Oxaloacetate <=> H2O + Phosphoenolpyruvate + CO2 (R00345, EC 4.1.1.31). Catalysed by phosphoenolpyruvate carboxylase: ppc (Cul05146_1243).
* Alternative to steps 2-3: Pyruvate => Oxaloacetate. ATP + Pyruvate + HCO3- <=> ADP + Orthophosphate + Oxaloacetate (R00344, EC 6.4.1.1). Catalysed by pyruvate carboxylase: pyc (Cul05146_0563).
4. Oxaloacetate => (S)-Malate. (S)-Malate + NAD+ <=> Oxaloacetate + NADH + H+ (R00342, EC 1.1.1.37). Catalysed by malate dehydrogenase: mdh (Cul05146_1755).
5. (S)-Malate <=> Fumarate. (S)-Malate <=> Fumarate + H2O (R01082, EC 4.2.1.2). Catalysed by fumarate hydratase, class II: fumC (Cul05146_0843).
6. Fumarate <=> Succinate. Quinone + Succinate <=> Hydroquinone + Fumarate (R02164, EC 1.3.5.1). Catalysed by succinate dehydrogenase flavoprotein subunit: sdhA (Cul05146_0309); succinate dehydrogenase iron-sulfur subunit: sdhB (Cul05146_0310); succinate dehydrogenase cytochrome b subunit: sdhC (Cul05146_0308).
7. Succinate => Succinyl-CoA. Reaction R00405.
8. Succinyl-CoA => 2-Oxoglutarate. Reaction R01197.
9. 2-Oxoglutarate => Isocitrate. Isocitrate + NADP+ <=> 2-Oxoglutarate + CO2 + NADPH + H+ (R00267, EC 1.1.1.42). Catalysed by isocitrate dehydrogenase: icd (Cul05146_0542).
10. Isocitrate => cis-Aconitate. Isocitrate <=> cis-Aconitate + H2O (R01900, EC 4.2.1.3). Catalysed by aconitate hydratase: acn (Cul05146_1216).
11. cis-Aconitate => Citrate. Citrate <=> cis-Aconitate + H2O (R01325, EC 4.2.1.3). Catalysed by aconitate hydratase: acn.
12. Citrate => (3S)-Citryl-CoA. Reaction R01322.
13. (3S)-Citryl-CoA => Oxaloacetate + Acetyl-CoA. Reaction R00354.

[Further reactions]
* (S)-Methylmalonyl-CoA => (R)-Methylmalonyl-CoA. (R)-Methylmalonyl-CoA <=> (S)-Methylmalonyl-CoA (R02765, EC 5.1.99.1). Catalysed by methylmalonyl-CoA/ethylmalonyl-CoA epimerase: Cul05146_0968.
* (R)-Methylmalonyl-CoA <=> Succinyl-CoA (R00833, EC 5.4.99.2). Catalysed by methylmalonyl-CoA mutase: sbm (Cul05146_1205), mutA (Cul05146_1206).
* Formate + Tetrahydrofolate => 10-Formyltetrahydrofolate. Tetrahydrofolate + Formate + ATP <=> ADP + Orthophosphate + 10-Formyltetrahydrofolate (R00943, EC 6.3.4.3). Catalysed by formate--tetrahydrofolate ligase: fhs (Cul05146_1181).
* 10-Formyltetrahydrofolate => 5,10-Methenyltetrahydrofolate. 5,10-Methenyltetrahydrofolate + H2O <=> 10-Formyltetrahydrofolate + H+ (R01655, EC 3.5.4.9). Catalysed by methylenetetrahydrofolate dehydrogenase (NADP+) / methenyltetrahydrofolate cyclohydrolase: folD (Cul05146_0531).
* 5,10-Methenyltetrahydrofolate => 5,10-Methylenetetrahydrofolate. 5,10-Methylenetetrahydrofolate + NADP+ <=> 5,10-Methenyltetrahydrofolate + NADPH (R01220, EC 1.5.1.5). Catalysed by methylenetetrahydrofolate dehydrogenase (NADP+) / methenyltetrahydrofolate cyclohydrolase: folD.
* 5,10-Methylenetetrahydrofolate => 5-Methyltetrahydrofolate. 5-Methyltetrahydrofolate + NAD+ <=> 5,10-Methylenetetrahydrofolate + NADH + H+ (R07168, EC 1.5.1.54). Catalysed by methylenetetrahydrofolate reductase (NADH): metF (Cul05146_1567).

This pathway is Carbon fixation pathways in prokaryotes - Corynebacterium ulcerans 05146.
KEGG pathway cuz00720
Class: Metabolism > Energy metabolism

[Modules complete in this genome]
* Phosphate acetyltransferase-acetate kinase pathway, acetyl-CoA => acetate (M00579)
